Lreu_LR2 (Lactobacillus_reuteri_MM41A_GEM): Metabolite Repair
Organism: Limosilactobacillus reuteri
4 reactions and 2 genes.
The model file names no subsystems; reactions are grouped by the subsystem or pathway that their identifiers have in BiGG, VMH, KEGG or MetaCyc, so a group may be only a fragment of its pathway.

reaction | equation | compartment | EC | gene rule | PMID
NADH hydratase | H2O + Nicotinamide adenine dinucleotide - reduced → (R)-NADHX | cytosol | - | s0001_missing or DKZ28_03610 | -
NADH hydratase | H2O + Nicotinamide adenine dinucleotide - reduced → Adenosine 5'-(3-{5-[(2S)-5-carbamoyl-2-hydroxy-3,4-dihydropyridin-1-yl]-5-deoxy-?-D-ribofuranosyl} dihydrogen diphosphate) | cytosol | - | s0001_missing or DKZ28_03610 | -
NADPH hydratase | H2O + Nicotinamide adenine dinucleotide phosphate - reduced → (R)-NADPHX | cytosol | - | s0001_missing or DKZ28_03610 | -
NADPH hydratase | H2O + Nicotinamide adenine dinucleotide phosphate - reduced → (S)-NADPHX | cytosol | - | DKZ28_03610 or s0001_missing | -

Genes: s0001_missing, DKZ28_03610